One subsystem of AGORA2 Streptococcus mutans 2ST1, a genome-scale metabolic model of Streptococcus mutans 2ST1, version 2.01: 6 reactions and 10 genes.

1. D-Glyceraldehyde 3-phosphate phosphatase
   L-arginine + Glyceraldehyde 3-phosphate <=> H+ + L-N2-(2-Carboxyethyl)arginine + phosphate  (cytosol)
   Genes: WP_002273074.1 or WP_002266964.1 or SMU29_RS04035 or SMU29_RS04250

2. Carboxylic Acid Dissociation, EC 4.2.1.1
   CO2 + H2O <=> H+ + Bicarbonate  (cytosol)
   Genes: (SMU29_RS07970 or SMU29_RS07350) or (WP_002262519.1 or WP_032528060.1)

3. alcohol:NAD+ oxidoreductase
   2-Hydroxymethylnaphthalene + NAD+ <=> 2-Naphthaldehyde + H+ + NADH  (cytosol)
   Genes: SMU29_RS03845 or SMU29_RS01070

4. alcohol:NAD+ oxidoreductase
   1-Hydroxymethylnaphthalene + NAD+ <=> 1-Naphthaldehyde + H+ + NADH  (cytosol)
   Genes: SMU29_RS01070 or SMU29_RS03845

5. primary_alcohol:NAD+ oxidoreductase
   Primary alcohol + NAD+ <=> Aldehyde + H+ + NADH  (cytosol)
   Genes: SMU29_RS03845 or SMU29_RS01070

6. Secondary_alcohol:NAD+ oxidoreductase
   Secondary alcohol + NAD+ <=> H+ + Ketone + NADH  (cytosol)
   Genes: SMU29_RS03845 or SMU29_RS01070

Subsystem: Miscellaneous